Fatty acid biosynthesis in Homo sapiens
Subsystem of model (SysBioChalmers/EnzymeConstrained_humanModels), a genome-scale metabolic model of Homo sapiens. It holds 57 reactions and 19 genes.

1. HMR_0709, EC 3.1.2.2, 3.1.2.22
   H2O + palmitoyl-CoA => CoA + H+ + palmitate  (peroxisome)
   Genes: ACOT7 or ACOT2 or PPT1 or ACOT4 or ACOT1 or PPT2 or EGFL8
   Evidence: PMID 10092594, 6151837

2. HMR_2172, EC 3.1.2.14, 3.1.2.21
   dodecanoyl-[ACP] + H2O => [ACP] + H+ + lauric acid  (cytosol)
   Genes: FASN

3. HMR_2150, EC 2.3.1.85
   [ACP] + acetyl-CoA => acetyl-[ACP] + CoA  (cytosol)
   Genes: FASN
   Evidence: PMID 11750882, 4452359, 6137188, 7567999, 7834997, 8962082

4. Acyl-[Acyl-Carrier-Protein]:Malonyl-[Acyl-Carrier-Protein] C-Acyltransferase (Decarboxylating) Fatty Acid Biosynthesis, EC 2.3.1.85
   acetyl-[ACP] + H+ + malonyl-[ACP] => [ACP] + acetoacetyl-[ACP] + CO2  (cytosol)
   Genes: FASN
   Evidence: PMID 11750882, 4452359, 6137188, 7567999, 7834997, 8962082

5. HMR_2151, EC 2.3.1.85, 2.3.1.39
   [ACP] + malonyl-CoA => CoA + malonyl-[ACP]  (cytosol)
   Genes: MCAT or FASN
   Evidence: PMID 11750882, 12882974, 4452359, 6137188, 7567999, 7834997, 8962082

6. Dodecanoyl-[Acyl-Carrier-Protein]:Malonyl-[Acyl-Carrier-Protein] C-Acyltransferase (Decarboxylating) Fatty Acid Biosynthesis, EC 2.3.1.85
   dodecanoyl-[ACP] + H+ + malonyl-[ACP] => [ACP] + 3-oxotetradecanoyl-[ACP] + CO2  (cytosol)
   Genes: FASN
   Evidence: PMID 11750882, 4452359, 6137188, 7567999, 7834997, 8962082

7. Butyryl-[Acyl-Carrier Protein]:Malonyl-[Acyl-Carrier-Protein] C-Acyltransferase (Decarboxylating) Fatty Acid Biosynthesis, EC 2.3.1.85
   butyryl-[ACP] + H+ + malonyl-[ACP] => [ACP] + 3-oxohexanoyl-[ACP] + CO2  (cytosol)
   Genes: FASN
   Evidence: PMID 11750882, 4452359, 6137188, 7567999, 7834997, 8962082

8. Hexanoyl-[Acyl-Carrier Protein]:Malonyl-[Acyl-Carrier-Protein] C-Acyltransferase (Decarboxylating) Fatty Acid Biosynthesis, EC 2.3.1.85
   H+ + hexanoyl-[ACP] + malonyl-[ACP] => [ACP] + 3-oxooctanoyl-[ACP] + CO2  (cytosol)
   Genes: FASN
   Evidence: PMID 11750882, 4452359, 6137188, 7567999, 7834997, 8962082

9. Octanoyl-[Acyl-Carrier Protein]:Malonyl-[Acyl-Carrier-Protein] C-Acyltransferase (Decarboxylating) Fatty Acid Biosynthesis, EC 2.3.1.85
   H+ + malonyl-[ACP] + octanoyl-[ACP] => [ACP] + 3-oxodecanoyl-[ACP] + CO2  (cytosol)
   Genes: FASN
   Evidence: PMID 11750882, 4452359, 6137188, 7567999, 7834997, 8962082

10. Decanoyl-[Acyl-Carrier Protein]:Malonyl-[Acyl-Carrier-Protein] C-Acyltransferase (Decarboxylating) Fatty Acid Biosynthesis, EC 2.3.1.85
   decanoyl-[ACP] + H+ + malonyl-[ACP] => [ACP] + 3-oxododecanoyl-[ACP] + CO2  (cytosol)
   Genes: FASN
   Evidence: PMID 11750882, 4452359, 6137188, 7567999, 7834997, 8962082

11. Tetradecanoyl-[Acyl-Carrier Protein]:Malonyl-[Acyl-Carrier-Protein] C-Acyltransferase (Decarboxylating) Fatty Acid Biosynthesis, EC 2.3.1.85
   H+ + malonyl-[ACP] + tetradecanoyl-[ACP] => [ACP] + 3-oxohexadecanoyl-[ACP] + CO2  (cytosol)
   Genes: FASN
   Evidence: PMID 11750882, 4452359, 6137188, 7567999, 7834997, 8962082

12. 3-Oxoacyl-Acp Synthase, Mitochondrial Polyunsaturated Fatty Acid Biosynthesis, EC 2.3.1.85
   H+ + hexadecanoyl-[ACP] + malonyl-[ACP] => [ACP] + CO2 + 3-Oxostearoyl-ACP  (cytosol)
   Genes: OXSM
   Evidence: PMID 11750882, 4452359, 6137188, 7567999, 7834997, 8962082

13. Fatty Acid Synthase Polyunsaturated Fatty Acid Biosynthesis, EC 2.3.1.85
   H+ + NADPH + 3-Oxostearoyl-ACP => NADP+ + 3-Hydroxystearoyl-ACP  (cytosol)
   Genes: FASN
   Evidence: PMID 11750882, 4452359, 6137188, 7567999, 7834997, 8962082

14. Fatty Acid Synthase Polyunsaturated Fatty Acid Biosynthesis, EC 2.3.1.85
   3-Hydroxystearoyl-ACP => H2O + (2E)-Octadecenoyl-ACP  (cytosol)
   Genes: FASN
   Evidence: PMID 7567999

15. Fatty Acid Synthase Polyunsaturated Fatty Acid Biosynthesis, EC 2.3.1.85
   H+ + NADPH + (2E)-Octadecenoyl-ACP => NADP+ + Stearoyl-ACP  (cytosol)
   Genes: FASN
   Evidence: PMID 7567999

16. HMR_2177, EC 3.1.2.14, 2.3.1.85
   H2O + tetradecanoyl-[ACP] => [ACP] + H+ + myristic acid  (cytosol)
   Genes: FASN

17. HMR_2182, EC 3.1.2.14, 2.3.1.85
   H2O + hexadecanoyl-[ACP] => [ACP] + H+ + palmitate  (cytosol)
   Genes: FASN
   Evidence: PMID 7567999

18. HMR_2248, EC 3.1.2.14, 2.3.1.85
   H2O + tridecanoyl-[ACP] => [ACP] + tridecylic acid  (cytosol)
   Genes: FASN

19. HMR_2253, EC 3.1.2.14, 2.3.1.85
   H2O + pentadecanoyl-[ACP] => [ACP] + pentadecylic acid  (cytosol)
   Genes: FASN

20. HMR_2258, EC 3.1.2.14, 2.3.1.85
   H2O + heptadecanoyl-[ACP] => [ACP] + margaric acid  (cytosol)
   Genes: FASN

21. Palmitoyl Coenzyme A Desaturase (N-C16:0CoA -> N-C16:1CoA), EC 1.14.19.1
   H+ + NADH + O2 + palmitoyl-CoA => 2 H2O + NAD+ + palmitoleoyl-CoA  (cytosol)
   Genes: SCD
   Evidence: PMID 14967823

22. RE3241, EC 2.3.1.16
   H+ + malonyl-CoA + palmitoleoyl-CoA => CO2 + CoA + 3-Oxo-Cis-9-Octadecenoyl Coenzyme A  (cytosol)
   Genes: ELOVL5 or ELOVL4 or ELOVL6 or ELOVL2
   Evidence: PMID 10970790

23. Fatty Acyl Coenzyme A Desaturase (N-C18:2CoA -> N-C18:3CoA), EC 1.14.19.1
   H+ + linolenoyl-CoA + NADH + O2 => (6Z,9Z,12Z,15Z)-octadecatetraenoyl-CoA + 2 H2O + NAD+  (cytosol)
   Genes: FADS2

24. Fatty-Acyl Coenzyme A Elongation (N-C20:4CoA), EC 2.3.1.86
   (6Z,9Z,12Z,15Z)-octadecatetraenoyl-CoA + 5 H+ + malonyl-CoA + 4 NADPH + O2 => (8Z,11Z,14Z,17Z)-eicosatetraenoyl-CoA + CO2 + CoA + 3 H2O + 4 NADP+  (cytosol)
   Genes: ELOVL5 or ELOVL4 or ELOVL6 or ELOVL2
   Evidence: PMID 11138005, 15189125

25. Fatty Acyl Coenzyme A Desaturase (N-C20:4CoA -> N-C20:5CoA), EC 1.14.19.1
   (8Z,11Z,14Z,17Z)-eicosatetraenoyl-CoA + H+ + NADH + O2 => (5Z,8Z,11Z,14Z,17Z)-eicosapentaenoyl-CoA + 2 H2O + NAD+  (cytosol)
   Genes: FADS1

26. Fatty-Acyl Coenzyme A Elongation (N-C20:5CoA), EC 2.3.1.86
   (5Z,8Z,11Z,14Z,17Z)-eicosapentaenoyl-CoA + 5 H+ + malonyl-CoA + 4 NADPH + O2 => (7Z,10Z,13Z,16Z,19Z)-docosapentaenoyl-CoA + CO2 + CoA + 3 H2O + 4 NADP+  (cytosol)
   Genes: ELOVL5 or ELOVL4 or ELOVL6 or ELOVL2
   Evidence: PMID 11138005, 15189125

27. Stearoyl Coenzyme A Desaturase (N-C18:0CoA -> N-C18:1CoA), EC 1.14.19.1
   H+ + NADH + O2 + stearoyl-CoA => 2 H2O + NAD+ + oleoyl-CoA  (cytosol)
   Genes: SCD
   Evidence: PMID 14967823

28. Fatty Acyl Coenzyme A Desaturase (N-C18:1CoA -> N-C18:2CoA), EC 1.14.99.25
   H+ + NADH + O2 + oleoyl-CoA => (6Z,9Z)-octadecadienoyl-CoA + 2 H2O + NAD+  (cytosol)
   Genes: FADS2

29. Stearoyl Coenzyme A Desaturase (N-C18:0CoA -> N-C18:1CoA), EC 1.14.19.1
   H+ + NADH + O2 + stearoyl-CoA => 2 H2O + NAD+ + 11-Octadecenoyl Coenzyme A  (cytosol)
   Genes: SCD
   Evidence: PMID 14967823

30. Fatty Acyl Coenzyme A Desaturase (N-C18:1CoA -> N-C18:2CoA), EC 1.14.19.1
   H+ + NADH + O2 + 11-Octadecenoyl Coenzyme A => (6Z,9Z)-octadecadienoyl-CoA + 2 H2O + NAD+  (cytosol)
   Genes: FADS2

31. Stearoyl Coenzyme A Desaturase (N-C18:0CoA -> N-C18:1CoA), EC 1.14.19.1
   H+ + NADH + O2 + stearoyl-CoA => (2E)-octadecenoyl-CoA + 2 H2O + NAD+  (cytosol)
   Genes: SCD
   Evidence: PMID 14967823

32. Fatty Acyl Coenzyme A Desaturase (N-C18:1CoA -> N-C18:2CoA), EC 1.14.99.25
   (2E)-octadecenoyl-CoA + H+ + NADH + O2 => (6Z,9Z)-octadecadienoyl-CoA + 2 H2O + NAD+  (cytosol)
   Genes: FADS2

33. Fatty Acyl Coenzyme A Desaturase (N-C18:2CoA -> N-C18:3CoA), EC 1.14.99.25
   H+ + linoleoyl-CoA + NADH + O2 => gamma-linolenoyl-CoA + 2 H2O + NAD+  (cytosol)
   Genes: FADS2 or FADS1

34. Fatty-Acyl Coenzyme A Elongation (N-C18:3CoA), EC 2.3.1.86
   gamma-linolenoyl-CoA + 5 H+ + malonyl-CoA + 4 NADPH + O2 => CO2 + CoA + dihomo-gamma-linolenoyl-CoA + 3 H2O + 4 NADP+  (cytosol)
   Genes: ELOVL5 or ELOVL4 or ELOVL6 or ELOVL2
   Evidence: PMID 11138005, 15189125

35. Fatty Acyl Coenzyme A Desaturase (N-C20:3CoA -> N-C20:4CoA), EC 1.14.19.1
   dihomo-gamma-linolenoyl-CoA + H+ + NADH + O2 => arachidonyl-CoA + 2 H2O + NAD+  (cytosol)
   Genes: FADS1

36. Fatty-Acyl Coenzyme A Elongation (N-C20:4CoA), EC 2.3.1.86
   arachidonyl-CoA + 5 H+ + malonyl-CoA + 4 NADPH + O2 => (7Z,10Z,13Z,16Z)-docosatetraenoyl-CoA + CO2 + CoA + 3 H2O + 4 NADP+  (cytosol)
   Genes: ELOVL5 or ELOVL4 or ELOVL6 or ELOVL2
   Evidence: PMID 11138005, 15189125

37. Fatty Acyl Coenzyme A Synthase (N-C8:0CoA), Lumped Reaction, EC 2.3.1.86
   acetyl-CoA + 9 H+ + 3 malonyl-CoA + 6 NADPH => 3 CO2 + 3 CoA + 3 H2O + 6 NADP+ + octanoyl-CoA  (cytosol)
   Genes: FASN
   Evidence: PMID 11756679, 15507492, 2669958

38. (3R)-3-Hydroxytetradecanoyl-[Acyl-Carrier-Protein]:NADP+ Oxidoreductase Fatty Acid Biosynthesis, EC 2.3.1.85
   HMA + NADP+ => 3-oxotetradecanoyl-[ACP] + NADPH  (cytosol)
   Genes: FASN
   Evidence: PMID 11750882, 4452359, 6137188, 7567999, 7834997, 8962082

39. RE0569
   H+ + malonyl-CoA + eicosanoyl-CoA => CO2 + CoA + 3-oxodocosanoyl-CoA  (extracellular)
   Genes: LOXL2
   Evidence: PMID 10479480

40. RE3241, EC 2.3.1.16
   H+ + malonyl-CoA + palmitoleoyl-CoA => CO2 + CoA + 3-Oxo-Cis-9-Octadecenoyl Coenzyme A  (endoplasmic reticulum)
   Genes: ELOVL5 or ELOVL1 or ELOVL6 or ELOVL2
   Evidence: PMID 10970790

41. RE3242, EC 4.2.1.17
   H+ + NADPH + 3-Oxo-Cis-9-Octadecenoyl Coenzyme A <=> NADP+ + 3(S)-Hydroxy-Cis-9-Octadecenoyl Coenzyme A  (endoplasmic reticulum)
   Genes: ELOVL1
   Evidence: PMID 10970790

42. RE3243, EC 4.2.1.17
   3(S)-Hydroxy-Cis-9-Octadecenoyl Coenzyme A <=> H2O + Trans,Cis-2,9-Octadecadienoyl Coenzyme A  (endoplasmic reticulum)
   Genes: ELOVL1
   Evidence: PMID 10970790, 11567032, 2114179

43. RE3244
   H+ + NADPH + Trans,Cis-2,9-Octadecadienoyl Coenzyme A <=> NADP+ + oleoyl-CoA  (endoplasmic reticulum)
   Genes: ELOVL1
   Evidence: PMID 10970790

44. RE3224
   H+ + malonyl-CoA + oleoyl-CoA => CO2 + CoA + 3-oxo-11-cis-eicosenoyl-CoA  (endoplasmic reticulum)
   Genes: ELOVL5 or ELOVL1 or ELOVL6 or ELOVL2
   Evidence: PMID 10970790

45. RE3227
   H+ + NADPH + 3-oxo-11-cis-eicosenoyl-CoA <=> NADP+ + 3(S)-hydroxy-11-cis-eicosenoyl-CoA  (endoplasmic reticulum)
   Genes: ELOVL1
   Evidence: PMID 10970790

46. RE3228
   3(S)-hydroxy-11-cis-eicosenoyl-CoA <=> H2O + trans,cis-2,11-eicosadienoyl-CoA  (endoplasmic reticulum)
   Genes: ELOVL1
   Evidence: PMID 10970790

47. RE3229
   H+ + NADPH + trans,cis-2,11-eicosadienoyl-CoA <=> (11Z)-eicosenoyl-CoA + NADP+  (endoplasmic reticulum)
   Genes: ELOVL1
   Evidence: PMID 10970790

48. RE3225
   (11Z)-eicosenoyl-CoA + H+ + malonyl-CoA => CO2 + CoA + 3-oxo-13cis-docosenoyl-CoA  (endoplasmic reticulum)
   Genes: ELOVL5 or ELOVL1 or ELOVL6 or ELOVL2
   Evidence: PMID 10970790

49. RE3230
   H+ + NADPH + 3-oxo-13cis-docosenoyl-CoA <=> NADP+ + 3(S)-hydroxy-13-cis-docosenoyl-CoA  (endoplasmic reticulum)
   Genes: ELOVL1
   Evidence: PMID 10970790

50. RE3231
   3(S)-hydroxy-13-cis-docosenoyl-CoA <=> H2O + trans,cis-2,13-docosadienoyl-CoA  (endoplasmic reticulum)
   Genes: ELOVL1
   Evidence: PMID 10970790

51. RE3232
   H+ + NADPH + trans,cis-2,13-docosadienoyl-CoA <=> (13Z)-docosenoyl-CoA + NADP+  (endoplasmic reticulum)
   Genes: ELOVL1
   Evidence: PMID 10970790

52. RE3226
   (13Z)-docosenoyl-CoA + H+ + malonyl-CoA => CO2 + CoA + 3-oxo-cis-15-tetracosaenoyl-CoA  (endoplasmic reticulum)
   Genes: ELOVL5 or ELOVL1 or ELOVL6 or ELOVL2
   Evidence: PMID 10970790

53. RE3234, EC 1.1.1.35
   H+ + NADPH + 3-oxo-cis-15-tetracosaenoyl-CoA <=> NADP+ + 3(S)-hydroxy-cis-15-tetracosaenoyl-CoA  (endoplasmic reticulum)
   Genes: ELOVL1
   Evidence: PMID 10970790

54. RE3235, EC 1.1.1.35
   3(S)-hydroxy-cis-15-tetracosaenoyl-CoA <=> H2O + trans,cis-2,15-tetracosadienoyl-CoA  (endoplasmic reticulum)
   Genes: ELOVL1
   Evidence: PMID 10970790

55. RE3236
   H+ + NADPH + trans,cis-2,15-tetracosadienoyl-CoA <=> (15Z)-tetracosenoyl-CoA + NADP+  (endoplasmic reticulum)
   Genes: ELOVL1
   Evidence: PMID 10970790

56. Desaturation of Myristic Acid to 9-Tetradecenoic Acid, EC 1.14.19.1
   H+ + myristoyl-CoA + NADH + O2 => 2 H2O + NAD+ + Tetradecenoyl Coenzyme A (N-C14:1)  (cytosol)
   Genes: FADS2

57. Fatty Acyl Coenzyme A Desaturase (N-C22:4CoA -> N-C22:5CoA), EC 1.14.19.1
   H+ + NADH + O2 + (7Z,10Z,13Z,16Z)-docosatetraenoyl-CoA => (4Z,7Z,10Z,13Z,16Z)-docosapentaenoyl-CoA + 2 H2O + NAD+  (peroxisome)